# Metabolic pathways - Dichomitus squalens (part 6 of 9)
KEGG pathway dsq01100
Organism: Dichomitus squalens (Eukaryotes > Fungi > Basidiomycetes > Agaricomycetes)
Genes are placed on KEGG's reference pathway by orthology. The organism may not use every step.

Further reactions
- (Glc)3 (GlcNAc)2 (Man)9 (PP-Dol)1 + Protein asparagine <=> Dolichyl diphosphate + (Glc)3 (GlcNAc)2 (Man)9 (Asn)1. Protein asparagine + G00008 <=> Dolichyl diphosphate + G00009 (R05976, EC 2.4.99.18). Catalysed by dolichyl-diphosphooligosaccharide---protein glycosyltransferase: DICSQDRAFT_81702; dolichyl-diphosphooligosaccharide---protein glycosyltransferase subunit 1 (ribophorin I): DICSQDRAFT_86505; dolichyl-diphosphooligosaccharide---protein glycosyltransferase subunit 2 (ribophorin II): DICSQDRAFT_163156; dolichyl-diphosphooligosaccharide---protein glycosyltransferase subunit DAD1/OST2: DICSQDRAFT_135317; dolichyl-diphosphooligosaccharide---protein glycosyltransferase subunit 3/6: DICSQDRAFT_151970; dolichyl-diphosphooligosaccharide---protein glycosyltransferase subunit DDOST/WBP1: DICSQDRAFT_161008.
- ADP + Orthophosphate <=> ATP + H2O. ATP + H2O <=> ADP + Orthophosphate (R00086, EC 3.6.1.5). Catalysed by Golgi apyrase: DICSQDRAFT_78440.
- D-Ribose 5-phosphate + D-Glyceraldehyde 3-phosphate + L-Glutamine <=> Pyridoxal phosphate. D-Ribose 5-phosphate + D-Glyceraldehyde 3-phosphate + L-Glutamine <=> Pyridoxal phosphate + L-Glutamate + 3 H2O + Orthophosphate (R10089, EC 4.3.3.6). Catalysed by pyridoxal 5'-phosphate synthase pdxS subunit: DICSQDRAFT_97173; pyridoxal 5'-phosphate synthase pdxT subunit: DICSQDRAFT_63827.
- Anhydromevalonyl-CoA + N5-Hydroxy-L-ornithine <=> N5-Anhydromevalonyl-N5-hydroxy-L-ornithine. N5-Hydroxy-L-ornithine + Anhydromevalonyl-CoA <=> N5-Anhydromevalonyl-N5-hydroxy-L-ornithine + CoA (R13753, EC 2.3.1.-). Catalysed by N5-hydroxy-L-ornithine N5-transacylase: DICSQDRAFT_25439.
- N5-Acetyl-N5-hydroxy-L-ornithine <=> Ferricrocin. 3 N5-Acetyl-N5-hydroxy-L-ornithine + 2 Glycine + L-Serine <=> Ferricrocin (R13750). Catalysed by ferricrocin synthase: DICSQDRAFT_132068.
- 3-Oxostearoyl-[acp] <=> (3R)-3-Hydroxyoctadecanoyl-[acyl-carrier protein]. 3-Oxostearoyl-[acp] + NADPH + H+ <=> (3R)-3-Hydroxyoctadecanoyl-[acyl-carrier protein] + NADP+ (R07763, EC 1.1.1.100). Catalysed by 3-oxoacyl-[acyl-carrier protein] reductase: DICSQDRAFT_157069, DICSQDRAFT_175061, DICSQDRAFT_67921, DICSQDRAFT_90761.
- Octanoic acid <=> [Lipoyl-carrier protein E2]-N6-octanoyl-L-lysine. ATP + Octanoic acid + Lipoyl-carrier protein E2 <=> [Lipoyl-carrier protein E2]-N6-octanoyl-L-lysine + AMP + Diphosphate (R12429, EC 6.3.1.20). Catalysed by lipoate---protein ligase: DICSQDRAFT_154698.
- Hexadecanoic acid <=> Palmitoyl-CoA. Palmitoyl-CoA + H2O <=> CoA + Hexadecanoic acid (R01274, EC 3.1.2.22). Catalysed by palmitoyl-protein thioesterase: DICSQDRAFT_149232.
- Retinol <=> Retinal. Retinol + NAD+ <=> Retinal + NADH + H+ (R02124, EC 1.1.1.1). Catalysed by S-(hydroxymethyl)glutathione dehydrogenase / alcohol dehydrogenase: DICSQDRAFT_135122; alcohol dehydrogenase, propanol-preferring: DICSQDRAFT_129544, DICSQDRAFT_159684, DICSQDRAFT_80058.
- CoA <=> Acyl-carrier protein. CoA + Apo-[acyl-carrier protein] <=> Adenosine 3',5'-bisphosphate + Acyl-carrier protein (R01625, EC 2.7.8.7, 2.7.8.-). Catalysed by holo-[acyl-carrier protein] synthase: DICSQDRAFT_57108; 4'-phosphopantetheinyl transferase: DICSQDRAFT_145911.
- Acetoacetyl-CoA <=> Acetoacetate. Succinyl-CoA + Acetoacetate <=> Succinate + Acetoacetyl-CoA (R00410, EC 2.8.3.5). Catalysed by 3-oxoacid CoA-transferase: DICSQDRAFT_132195, DICSQDRAFT_97752.
- Acetoacetyl-CoA <=> Acetoacetate. ATP + Acetoacetate + CoA <=> AMP + Diphosphate + Acetoacetyl-CoA (R01357, EC 6.2.1.16). Catalysed by acetoacetyl-CoA synthetase: DICSQDRAFT_86811.
- Acetoacetyl-CoA <=> (S)-3-Hydroxybutanoyl-CoA. (S)-3-Hydroxybutanoyl-CoA + NADP+ <=> Acetoacetyl-CoA + NADPH + H+ (R01976, EC 1.1.1.157). Catalysed by 3-hydroxybutyryl-CoA dehydrogenase: DICSQDRAFT_158002.
- Episterol <=> 5,7,24(28)-Ergostatrienol. Episterol + 2 Ferrocytochrome b5 + Oxygen + 2 H+ <=> 5,7,24(28)-Ergostatrienol + 2 Ferricytochrome b5 + 2 H2O (R07505). Catalysed by Delta7-sterol 5-desaturase: DICSQDRAFT_166781.
- Carnosine <=> beta-Alanyl-N(pi)-methyl-L-histidine. S-Adenosyl-L-methionine + Carnosine <=> S-Adenosyl-L-homocysteine + beta-Alanyl-N(pi)-methyl-L-histidine (R02144, EC 2.1.1.22). Catalysed by carnosine N-methyltransferase: DICSQDRAFT_59823.
- 3-Oxopropanoate <=> beta-Alanine. beta-Alanine + 2-Oxoglutarate <=> 3-Oxopropanoate + L-Glutamate (R00908, EC 2.6.1.19). Catalysed by 4-aminobutyrate aminotransferase: DICSQDRAFT_144174.
- Propanoyl-CoA <=> 2-Methylacetoacetyl-CoA. Propanoyl-CoA + Acetyl-CoA <=> CoA + 2-Methylacetoacetyl-CoA (R00927, EC 2.3.1.16). Catalysed by acetyl-CoA acyltransferase 1: DICSQDRAFT_130920, DICSQDRAFT_164728, DICSQDRAFT_87776.
- Propanoyl-CoA <=> Enzyme N6-(S-propyldihydrolipoyl)lysine. Propanoyl-CoA + Enzyme N6-(dihydrolipoyl)lysine <=> CoA + Enzyme N6-(S-propyldihydrolipoyl)lysine (R10998, EC 2.3.1.168). Catalysed by 2-oxoisovalerate dehydrogenase E2 component (dihydrolipoyl transacylase): DICSQDRAFT_109749.
- L-Glutamate <=> L-Glutamine. L-Glutamine + H2O <=> L-Glutamate + Ammonia (R00256, EC 6.3.5.5). Catalysed by carbamoyl-phosphate synthase large subunit: DICSQDRAFT_183129; carbamoyl-phosphate synthase small subunit: DICSQDRAFT_166160; carbamoyl-phosphate synthase / aspartate carbamoyltransferase: DICSQDRAFT_87297.
- 2-Oxoglutaramate <=> 2-Oxoglutarate. 2-Oxoglutaramate + H2O <=> 2-Oxoglutarate + Ammonia (R00269, EC 3.5.1.3). Catalysed by omega-amidase: DICSQDRAFT_135491.
- 2-Oxoglutarate <=> L-Glutamate. 2 L-Glutamate + NAD+ <=> L-Glutamine + 2-Oxoglutarate + NADH + H+ (R00093, EC 1.4.1.14). Catalysed by glutamate synthase (NADH): DICSQDRAFT_177406.
- L-Glutamate <=> (S)-1-Pyrroline-5-carboxylate. (S)-1-Pyrroline-5-carboxylate + NAD+ + 2 H2O <=> L-Glutamate + NADH + H+ (R00707, EC 1.2.1.88). Catalysed by 1-pyrroline-5-carboxylate dehydrogenase: DICSQDRAFT_135846.
- 2-Oxoglutarate <=> L-Glutamate. L-Glutamate + NAD+ + H2O <=> 2-Oxoglutarate + Ammonia + NADH + H+ (R00243, EC 1.4.1.2). Catalysed by glutamate dehydrogenase: DICSQDRAFT_161738.
- Glycine + 2-Oxoglutarate <=> Glyoxylate + L-Glutamate. Glycine + H2O + Oxygen <=> Glyoxylate + Ammonia + Hydrogen peroxide (R00366, EC 1.4.3.3). Catalysed by D-amino-acid oxidase: DICSQDRAFT_157633, DICSQDRAFT_167952, DICSQDRAFT_48303.
- Glyoxylate <=> Glycolate. Glycolate + NADP+ <=> Glyoxylate + NADPH + H+ (R00465, EC 1.1.1.79). Catalysed by glyoxylate/hydroxypyruvate reductase: DICSQDRAFT_54562.
- Glyoxylate <=> (4R)-4-Hydroxy-2-oxoglutarate. (4R)-4-Hydroxy-2-oxoglutarate <=> Pyruvate + Glyoxylate (R00471, EC 4.1.3.16). Catalysed by 4-hydroxy-2-oxoglutarate aldolase: DICSQDRAFT_129292, DICSQDRAFT_152921.
- (4R)-4-Hydroxy-2-oxoglutarate <=> L-erythro-4-Hydroxyglutamate. L-erythro-4-Hydroxyglutamate + 2-Oxoglutarate <=> (4R)-4-Hydroxy-2-oxoglutarate + L-Glutamate (R05052, EC 2.6.1.1). Catalysed by aspartate aminotransferase, cytoplasmic: DICSQDRAFT_177399; aspartate aminotransferase, mitochondrial: DICSQDRAFT_47211.
- L-erythro-4-Hydroxyglutamate <=> L-1-Pyrroline-3-hydroxy-5-carboxylate. L-1-Pyrroline-3-hydroxy-5-carboxylate + NAD+ + 2 H2O <=> L-erythro-4-Hydroxyglutamate + NADH + H+ (R04444, EC 1.2.1.88). Catalysed by 1-pyrroline-5-carboxylate dehydrogenase: DICSQDRAFT_135846.
- L-erythro-4-Hydroxyglutamate <=> L-1-Pyrroline-3-hydroxy-5-carboxylate. L-1-Pyrroline-3-hydroxy-5-carboxylate + NADP+ + 2 H2O <=> L-erythro-4-Hydroxyglutamate + NADPH + H+ (R04445, EC 1.2.1.88). Catalysed by 1-pyrroline-5-carboxylate dehydrogenase: DICSQDRAFT_135846.
- L-erythro-4-Hydroxyglutamate <=> L-4-Hydroxyglutamate semialdehyde. L-erythro-4-Hydroxyglutamate + NADH + H+ <=> L-4-Hydroxyglutamate semialdehyde + NAD+ + H2O (R05051, EC 1.2.1.88). Catalysed by 1-pyrroline-5-carboxylate dehydrogenase: DICSQDRAFT_135846.
- L-Serine + Glyoxylate <=> Glycine + Hydroxypyruvate. L-Serine + Pyruvate <=> Hydroxypyruvate + L-Alanine (R00585, EC 2.6.1.51). Catalysed by alanine-glyoxylate transaminase / serine-glyoxylate transaminase / serine-pyruvate transaminase: DICSQDRAFT_144832.
- Pyridoxine <=> Pyridoxine phosphate. ATP + Pyridoxine <=> ADP + Pyridoxine phosphate (R01909, EC 2.7.1.35). Catalysed by pyridoxine kinase: DICSQDRAFT_139720.
- Pyridoxine <=> Pyridoxine phosphate. Pyridoxine + Orthophosphate <=> Pyridoxine phosphate + H2O (R01911, EC 3.1.3.74). Catalysed by pyridoxal phosphate phosphatase PHOSPHO2: DICSQDRAFT_99089.
- Glycine <=> L-Threonine. L-Threonine <=> Glycine + Acetaldehyde (R00751, EC 4.1.2.48). Catalysed by threonine aldolase: DICSQDRAFT_130763.
- Pyruvate <=> (S)-Lactate. (S)-Lactate + 2 Ferricytochrome c <=> Pyruvate + 2 Ferrocytochrome c + 2 H+ (R00196, EC 1.1.2.3). Catalysed by L-lactate dehydrogenase (cytochrome): DICSQDRAFT_140317, DICSQDRAFT_158371, DICSQDRAFT_183166.
- (S)-Lactate <=> Acetate. (S)-Lactate + Oxygen <=> Acetate + CO2 + H2O (R00319, EC 1.13.12.4). Catalysed by lactate 2-monooxygenase: DICSQDRAFT_141721.
- Acetate <=> Acetyl adenylate. ATP + Acetate <=> Diphosphate + Acetyl adenylate (R00316, EC 6.2.1.1). Catalysed by acetyl-CoA synthetase: DICSQDRAFT_138153.
- Acetyl adenylate <=> Acetyl-CoA. Acetyl adenylate + CoA <=> AMP + Acetyl-CoA (R00236, EC 6.2.1.1). Catalysed by acetyl-CoA synthetase: DICSQDRAFT_138153.
- Acetaldehyde <=> Acetate. Acetaldehyde + NAD+ + H2O <=> Acetate + NADH + H+ (R00710, EC 1.2.1.3). Catalysed by aldehyde dehydrogenase (NAD+): DICSQDRAFT_103505, DICSQDRAFT_138758, DICSQDRAFT_158024; aldehyde dehydrogenase family 7 member A1: DICSQDRAFT_71439, DICSQDRAFT_71492.
- Pyruvate <=> (R)-Lactate. (R)-Lactate + 2 Ferricytochrome c <=> Pyruvate + 2 Ferrocytochrome c + 2 H+ (R00197, EC 1.1.2.4). Catalysed by D-lactate dehydrogenase (cytochrome): DICSQDRAFT_58074, DICSQDRAFT_93322.
- Acetyl phosphate <=> Acetate. Acetyl phosphate + H2O <=> Acetate + Orthophosphate (R00317, EC 3.6.1.7). Catalysed by acylphosphatase: DICSQDRAFT_174209.
- Pyruvate <=> Acetyl-CoA. Pyruvate + CoA + NAD+ <=> Acetyl-CoA + CO2 + NADH + H+ (R00209, EC 1.2.1.104). Catalysed by pyruvate dehydrogenase E1 component subunit alpha: DICSQDRAFT_177545; pyruvate dehydrogenase E1 component subunit beta: DICSQDRAFT_61086; dihydrolipoyl dehydrogenase: DICSQDRAFT_137692; pyruvate dehydrogenase E2 component (dihydrolipoyllysine-residue acetyltransferase): DICSQDRAFT_95991.
- Pyruvate <=> L-Cysteine. L-Cysteine + H2O <=> Hydrogen sulfide + Pyruvate + Ammonia (R00782, EC 4.4.1.1). Catalysed by cystathionine gamma-lyase: DICSQDRAFT_93182.
- L-Cystine <=> Thiocysteine. L-Cystine + H2O <=> Pyruvate + Ammonia + Thiocysteine (R02408, EC 4.4.1.1). Catalysed by cystathionine gamma-lyase: DICSQDRAFT_93182.
- L-Cysteate <=> 3-Sulfopyruvate. L-Cysteate + 2-Oxoglutarate <=> 3-Sulfopyruvate + L-Glutamate (R02433, EC 2.6.1.1). Catalysed by aspartate aminotransferase, cytoplasmic: DICSQDRAFT_177399; aspartate aminotransferase, mitochondrial: DICSQDRAFT_47211.
- Pyruvate <=> Mercaptopyruvate. Mercaptopyruvate + Thioredoxin <=> Hydrogen sulfide + Pyruvate + Thioredoxin disulfide (R03105, EC 2.8.1.2). Catalysed by thiosulfate/3-mercaptopyruvate sulfurtransferase: DICSQDRAFT_94956.
- 3-Sulfinylpyruvate <=> 3-Sulfino-L-alanine. 3-Sulfino-L-alanine + 2-Oxoglutarate <=> 3-Sulfinylpyruvate + L-Glutamate (R02619, EC 2.6.1.1). Catalysed by aspartate aminotransferase, cytoplasmic: DICSQDRAFT_177399; aspartate aminotransferase, mitochondrial: DICSQDRAFT_47211.
- L-Cysteine + [Enzyme]-cysteine <=> [Enzyme]-S-sulfanylcysteine. [Enzyme]-cysteine + L-Cysteine <=> [Enzyme]-S-sulfanylcysteine + L-Alanine (R07460, EC 2.8.1.7). Catalysed by cysteine desulfurase: DICSQDRAFT_97970.
- 3-Sulfino-L-alanine <=> Hypotaurine. 3-Sulfino-L-alanine <=> Hypotaurine + CO2 (R02466, EC 4.1.1.15). Catalysed by glutamate decarboxylase: DICSQDRAFT_165380.
- Taurine <=> L-Cysteate. L-Cysteate <=> Taurine + CO2 (R01682, EC 4.1.1.15). Catalysed by glutamate decarboxylase: DICSQDRAFT_165380.
- Pyruvate <=> (R)-Lactate. Pyruvate + (R)-2-Hydroxyglutarate <=> (R)-Lactate + 2-Oxoglutarate (R11593, EC 1.1.99.40). Catalysed by (R)-2-hydroxyglutarate---pyruvate transhydrogenase: DICSQDRAFT_75448.
- Mercaptopyruvate <=> L-Cysteine. L-Cysteine + 2-Oxoglutarate <=> Mercaptopyruvate + Glutamate (R00896, EC 2.6.1.1). Catalysed by aspartate aminotransferase, cytoplasmic: DICSQDRAFT_177399; aspartate aminotransferase, mitochondrial: DICSQDRAFT_47211.
- Phosphoenolpyruvate <=> Pyruvate. Nucleoside triphosphate + Pyruvate <=> NDP + Phosphoenolpyruvate (R02320, EC 2.7.1.40). Catalysed by pyruvate kinase: DICSQDRAFT_151427.
- Glyoxylate <=> Glycolate. Glycolate + NAD+ <=> Glyoxylate + NADH + H+ (R00717, EC 1.1.1.26). Catalysed by glyoxylate reductase: DICSQDRAFT_129398.
- 2-Oxoglutarate <=> Succinyl-CoA. 2-Oxoglutarate + CoA + NAD+ <=> Succinyl-CoA + CO2 + NADH + H+ (R08549, EC 1.2.1.105). Catalysed by 2-oxoglutarate dehydrogenase E1 component: DICSQDRAFT_82471; dihydrolipoyl dehydrogenase: DICSQDRAFT_137692; 2-oxoglutarate dehydrogenase E2 component (dihydrolipoamide succinyltransferase): DICSQDRAFT_181779.
- trans,trans-Farnesyl diphosphate <=> Squalene. 2 trans,trans-Farnesyl diphosphate + NADPH + H+ <=> Squalene + 2 Diphosphate + NADP+ (R06223, EC 2.5.1.21). Catalysed by farnesyl-diphosphate farnesyltransferase: DICSQDRAFT_125356.
- Lanosterol <=> 4,4-Dimethyl-5alpha-cholesta-8,14,24-trien-3beta-ol. Lanosterol + 6 Reduced ferredoxin + 6 H+ + 3 Oxygen <=> 4,4-Dimethyl-5alpha-cholesta-8,14,24-trien-3beta-ol + Formate + 6 Oxidized ferredoxin + 4 H2O (R12323, EC 1.14.15.36). Catalysed by sterol 14alpha-demethylase: DICSQDRAFT_124779, DICSQDRAFT_147974.
- Succinate semialdehyde <=> 2,4-Dihydroxyhept-2-enedioate. Succinate semialdehyde + Pyruvate <=> 2,4-Dihydroxyhept-2-enedioate (R01647, EC 4.1.2.52). Catalysed by 4-hydroxy-2-oxoheptanedioate aldolase: DICSQDRAFT_70875.
- 2-Methylpropanoyl-CoA <=> 2-Methylprop-2-enoyl-CoA. 2-Methylpropanoyl-CoA + Acceptor <=> 2-Methylprop-2-enoyl-CoA + Reduced acceptor (R02661, EC 1.3.8.5, 1.3.8.7). Catalysed by acyl-CoA dehydrogenase: DICSQDRAFT_103313; short-chain 2-methylacyl-CoA dehydrogenase: DICSQDRAFT_135367.
- 2-Methylprop-2-enoyl-CoA <=> (S)-3-Hydroxyisobutyryl-CoA. 2-Methylprop-2-enoyl-CoA + H2O <=> (S)-3-Hydroxyisobutyryl-CoA (R04224, EC 4.2.1.17). Catalysed by enoyl-CoA hydratase: DICSQDRAFT_108586.
- (S)-3-Hydroxyisobutyryl-CoA <=> (S)-3-Hydroxyisobutyrate. (S)-3-Hydroxyisobutyryl-CoA + H2O <=> CoA + (S)-3-Hydroxyisobutyrate (R05064, EC 3.1.2.4). Catalysed by 3-hydroxyisobutyryl-CoA hydrolase: DICSQDRAFT_132272.
- (S)-3-Hydroxyisobutyrate <=> (S)-Methylmalonate semialdehyde. (S)-3-Hydroxyisobutyrate + NAD+ <=> (S)-Methylmalonate semialdehyde + NADH + H+ (R05066, EC 1.1.1.31). Catalysed by 3-hydroxyisobutyrate dehydrogenase: DICSQDRAFT_151801.
- (S)-Methylmalonate semialdehyde <=> Propanoyl-CoA. (S)-Methylmalonate semialdehyde + CoA + NAD+ <=> Propanoyl-CoA + CO2 + NADH + H+ (R00935, EC 1.2.1.27). Catalysed by malonate-semialdehyde dehydrogenase (acetylating) / methylmalonate-semialdehyde dehydrogenase: DICSQDRAFT_76415.
- (S)-Methylmalonate semialdehyde <=> Methylmalonate. (S)-Methylmalonate semialdehyde + NAD+ + H2O <=> Methylmalonate + NADH + H+ (R03869, EC 1.2.1.3). Catalysed by aldehyde dehydrogenase (NAD+): DICSQDRAFT_103505, DICSQDRAFT_138758, DICSQDRAFT_158024; aldehyde dehydrogenase family 7 member A1: DICSQDRAFT_71439, DICSQDRAFT_71492.
- 2-Methylpropanoyl-CoA <=> [Dihydrolipoyllysine-residue (2-methylpropanoyl)transferase] S-(2-methylpropanoyl)dihydrolipoyllysine. 2-Methylpropanoyl-CoA + Enzyme N6-(dihydrolipoyl)lysine <=> CoA + [Dihydrolipoyllysine-residue (2-methylpropanoyl)transferase] S-(2-methylpropanoyl)dihydrolipoyllysine (R02662, EC 2.3.1.168). Catalysed by 2-oxoisovalerate dehydrogenase E2 component (dihydrolipoyl transacylase): DICSQDRAFT_109749.
- (9Z,12Z,15Z)-Octadecatrienoic acid <=> Phosphatidylcholine. Phosphatidylcholine + H2O <=> 1-Acyl-sn-glycero-3-phosphocholine + (9Z,12Z,15Z)-Octadecatrienoic acid (R07859, EC 3.1.1.4). Catalysed by cytosolic phospholipase A2: DICSQDRAFT_180598.
- Phosphatidylcholine <=> Phosphatidate. Phosphatidylcholine + H2O <=> Phosphatidate + Choline (R01310, EC 3.1.4.4). Catalysed by phospholipase D1/2: DICSQDRAFT_161260, DICSQDRAFT_92697.
- Phenylpyruvate <=> 2-Hydroxy-3-phenylpropenoate (R01378, EC 5.3.2.1). Catalysed by phenylpyruvate tautomerase: DICSQDRAFT_104168.
- 2-Phenylacetamide <=> Phenylacetic acid. 2-Phenylacetamide + H2O <=> Phenylacetic acid + Ammonia (R02540, EC 3.5.1.4). Catalysed by amidase: DICSQDRAFT_148213, DICSQDRAFT_148214, DICSQDRAFT_158427, DICSQDRAFT_158690, DICSQDRAFT_162270, DICSQDRAFT_182334.
- 3-Fumarylpyruvate <=> Fumarate + Pyruvate. 3-Fumarylpyruvate + H2O <=> Fumarate + Pyruvate (R01085, EC 3.7.1.5). Catalysed by acylpyruvate hydrolase: DICSQDRAFT_143567.
- L-Phenylalanine <=> Phenethylamine. L-Phenylalanine <=> Phenethylamine + CO2 (R00699, EC 4.1.1.28). Catalysed by aromatic-L-amino-acid/L-tryptophan decarboxylase: DICSQDRAFT_155009.
- L-Tyrosine + 3,4-Dihydroxy-L-phenylalanine <=> Dopaquinone. 3,4-Dihydroxy-L-phenylalanine + L-Tyrosine + Oxygen <=> Dopaquinone + 3,4-Dihydroxy-L-phenylalanine + H2O (R02078, EC 1.14.18.1). Catalysed by tyrosinase: DICSQDRAFT_102354, DICSQDRAFT_166418, DICSQDRAFT_51081.
- 3-(4-Hydroxyphenyl)pyruvate <=> 2-Hydroxy-3-(4-hydroxyphenyl)propenoate (R03342, EC 5.3.2.1). Catalysed by phenylpyruvate tautomerase: DICSQDRAFT_104168.
- Mandelonitrile <=> Prunasin. Prunasin + H2O <=> Mandelonitrile + D-Glucose (R02558, EC 3.2.1.21). Catalysed by beta-glucosidase: DICSQDRAFT_64087; beta-glucosidase: DICSQDRAFT_149400, DICSQDRAFT_151017, DICSQDRAFT_155963, DICSQDRAFT_176390, DICSQDRAFT_179877, DICSQDRAFT_201362.
- Prunasin <=> Amygdalin. Prunasin + D-Glucose <=> Amygdalin + H2O (R02985, EC 3.2.1.21). Catalysed by beta-glucosidase: DICSQDRAFT_64087; beta-glucosidase: DICSQDRAFT_149400, DICSQDRAFT_151017, DICSQDRAFT_155963, DICSQDRAFT_176390, DICSQDRAFT_179877, DICSQDRAFT_201362.
- Caffeate <=> Caffeoyl-CoA. ATP + Caffeate + CoA <=> AMP + Diphosphate + Caffeoyl-CoA (R01943, EC 6.2.1.12). Catalysed by 4-coumarate--CoA ligase: DICSQDRAFT_105354, DICSQDRAFT_136232, DICSQDRAFT_85737.
- Quercetin <=> Isoquercitrin. Isoquercitrin + H2O <=> Quercetin + beta-D-Glucose (R13065, EC 3.2.1.21). Catalysed by beta-glucosidase: DICSQDRAFT_149400, DICSQDRAFT_151017, DICSQDRAFT_155963, DICSQDRAFT_176390, DICSQDRAFT_179877, DICSQDRAFT_201362.
- Ferulate <=> Feruloyl-CoA. ATP + Ferulate + CoA <=> AMP + Diphosphate + Feruloyl-CoA (R02194, EC 6.2.1.12). Catalysed by 4-coumarate--CoA ligase: DICSQDRAFT_105354, DICSQDRAFT_136232, DICSQDRAFT_85737.
- Sinapate <=> Sinapoyl-CoA. ATP + Sinapate + CoA <=> AMP + Diphosphate + Sinapoyl-CoA (R02221, EC 6.2.1.12). Catalysed by 4-coumarate--CoA ligase: DICSQDRAFT_105354, DICSQDRAFT_136232, DICSQDRAFT_85737.
- 5-Hydroxyferulic acid <=> 5-Hydroxyferuloyl-CoA. 5-Hydroxyferulic acid + CoA + ATP <=> 5-Hydroxyferuloyl-CoA + AMP + Diphosphate (R06583, EC 6.2.1.12). Catalysed by 4-coumarate--CoA ligase: DICSQDRAFT_105354, DICSQDRAFT_136232, DICSQDRAFT_85737.
- D-Ribulose 5-phosphate <=> D-Ribulose. ATP + D-Ribulose <=> ADP + D-Ribulose 5-phosphate (R01526, EC 2.7.1.47). Catalysed by D-ribulokinase: DICSQDRAFT_103615.
- GMP <=> GDP. GDP + H2O <=> GMP + Orthophosphate (R00328, EC 3.6.1.5). Catalysed by Golgi apyrase: DICSQDRAFT_78440.
- GDP <=> GTP. GTP + H2O <=> GDP + Orthophosphate (R00335, EC 3.6.1.5). Catalysed by Golgi apyrase: DICSQDRAFT_78440.
- Guanosine 3'-diphosphate 5'-triphosphate <=> Guanosine 3',5'-bis(diphosphate). Guanosine 3'-diphosphate 5'-triphosphate + H2O <=> Guanosine 3',5'-bis(diphosphate) + Orthophosphate (R03409, EC 3.6.1.11). Catalysed by exopolyphosphatase: DICSQDRAFT_157902.
- GDP <=> GTP. GTP + Pyruvate <=> GDP + Phosphoenolpyruvate (R00430, EC 2.7.1.40). Catalysed by pyruvate kinase: DICSQDRAFT_151427.
- GTP <=> 3',5'-Cyclic GMP. GTP <=> 3',5'-Cyclic GMP + Diphosphate (R00434, EC 4.6.1.1). Catalysed by adenylate cyclase: DICSQDRAFT_51145.
- Xanthosine 5'-phosphate <=> Xanthosine. Xanthosine 5'-phosphate + H2O <=> Xanthosine + Orthophosphate (R02719, EC 3.1.3.5). Catalysed by 5'-nucleotidase: DICSQDRAFT_146132; 5'/3'-nucleotidase: DICSQDRAFT_172226, DICSQDRAFT_172239, DICSQDRAFT_179832, DICSQDRAFT_65460.
- Xanthosine <=> Xanthine. Xanthosine + Orthophosphate <=> Xanthine + alpha-D-Ribose 1-phosphate (R02297, EC 2.4.2.1). Catalysed by purine-nucleoside phosphorylase: DICSQDRAFT_88597.
- dGTP <=> dGMP. dGTP + H2O <=> dGMP + Diphosphate (R01855, EC 3.6.1.-). Catalysed by XTP/dITP diphosphohydrolase: DICSQDRAFT_58419, DICSQDRAFT_73136.
- Deoxyguanosine <=> dGMP. dGMP + H2O <=> Deoxyguanosine + Orthophosphate (R01968, EC 3.1.3.5, 3.1.3.89). Catalysed by 5'-nucleotidase: DICSQDRAFT_146132; 5'/3'-nucleotidase: DICSQDRAFT_172226, DICSQDRAFT_172239, DICSQDRAFT_179832, DICSQDRAFT_65460; 5'-deoxynucleotidase: DICSQDRAFT_153354.
- Deoxyguanosine <=> Guanine. Deoxyguanosine + Orthophosphate <=> Guanine + 2-Deoxy-D-ribose 1-phosphate (R01969, EC 2.4.2.1). Catalysed by purine-nucleoside phosphorylase: DICSQDRAFT_88597.
- 5,10-Methylenetetrahydrofolate <=> 5-Methyltetrahydrofolate. 5-Methyltetrahydrofolate + NADP+ <=> 5,10-Methylenetetrahydrofolate + NADPH + H+ (R01224, EC 1.5.1.53). Catalysed by methylenetetrahydrofolate reductase (NADPH): DICSQDRAFT_134054, DICSQDRAFT_177540.
- Folinic acid <=> 5,10-Methenyltetrahydrofolate. ATP + Folinic acid + H+ <=> ADP + Orthophosphate + 5,10-Methenyltetrahydrofolate (R02301, EC 6.3.3.2). Catalysed by 5-formyltetrahydrofolate cyclo-ligase: DICSQDRAFT_108388.
- Tetrahydrofolate <=> 10-Formyltetrahydrofolate. L-Methionyl-tRNA + 10-Formyltetrahydrofolate <=> Tetrahydrofolate + N-Formylmethionyl-tRNA (R03940, EC 2.1.2.9). Catalysed by methionyl-tRNA formyltransferase: DICSQDRAFT_149507.
- Tetrahydrofolate <=> 5,10-Methenyltetrahydrofolate. 5'-Phosphoribosylglycinamide + 5,10-Methenyltetrahydrofolate + H2O <=> 5'-Phosphoribosyl-N-formylglycinamide + Tetrahydrofolate (R04326, EC 2.1.2.2). Catalysed by phosphoribosylglycinamide formyltransferase: DICSQDRAFT_95096.
- Thiosulfate <=> Sulfite. Thiosulfate + Cyanide ion <=> Sulfite + Thiocyanate (R01931, EC 2.8.1.1). Catalysed by thiosulfate/3-mercaptopyruvate sulfurtransferase: DICSQDRAFT_94956.
- Sulfate <=> Adenylyl sulfate. ADP + Sulfate <=> Orthophosphate + Adenylyl sulfate (R00530, EC 2.7.7.5). Catalysed by sulfate adenylyltransferase (ADP) / ATP adenylyltransferase: DICSQDRAFT_79827.
- Adenylyl sulfate <=> P1,P4-Bis(5'-adenosyl)tetraphosphate. Adenylyl sulfate + ATP <=> Sulfate + P1,P4-Bis(5'-adenosyl)tetraphosphate (R01618, EC 2.7.7.53). Catalysed by sulfate adenylyltransferase (ADP) / ATP adenylyltransferase: DICSQDRAFT_79827.
- ADP <=> AMP. ADP + H2O <=> AMP + Orthophosphate (R00122, EC 3.6.1.5). Catalysed by Golgi apyrase: DICSQDRAFT_78440.
- AMP <=> Adenosine. ATP + Adenosine <=> ADP + AMP (R00185, EC 2.7.1.20). Catalysed by adenosine kinase: DICSQDRAFT_77121.
- Adenosine <=> Adenine. Adenosine + Orthophosphate <=> Adenine + alpha-D-Ribose 1-phosphate (R01561, EC 2.4.2.1). Catalysed by purine-nucleoside phosphorylase: DICSQDRAFT_88597.
- AMP <=> Adenine. AMP + Diphosphate <=> Adenine + 5-Phospho-alpha-D-ribose 1-diphosphate (R00190, EC 2.4.2.7). Catalysed by adenine phosphoribosyltransferase: DICSQDRAFT_168663.
- P1,P4-Bis(5'-adenosyl)tetraphosphate <=> ADP. ADP + ATP <=> Orthophosphate + P1,P4-Bis(5'-adenosyl)tetraphosphate (R00126, EC 2.7.7.53). Catalysed by sulfate adenylyltransferase (ADP) / ATP adenylyltransferase: DICSQDRAFT_79827.
- ATP <=> 3',5'-Cyclic AMP. ATP <=> 3',5'-Cyclic AMP + Diphosphate (R00089, EC 4.6.1.1). Catalysed by adenylate cyclase: DICSQDRAFT_51145.
- dATP <=> dADP. dATP + Pyruvate <=> dADP + Phosphoenolpyruvate (R01138, EC 2.7.1.40). Catalysed by pyruvate kinase: DICSQDRAFT_151427.
- dADP <=> dAMP. ATP + dAMP <=> ADP + dADP (R01547, EC 2.7.4.3). Catalysed by adenylate kinase: DICSQDRAFT_84620; adenylate kinase: DICSQDRAFT_142180.
- dAMP <=> Deoxyadenosine. dAMP + H2O <=> Deoxyadenosine + Orthophosphate (R02088, EC 3.1.3.5, 3.1.3.89). Catalysed by 5'-nucleotidase: DICSQDRAFT_146132; 5'/3'-nucleotidase: DICSQDRAFT_172226, DICSQDRAFT_172239, DICSQDRAFT_179832, DICSQDRAFT_65460; 5'-deoxynucleotidase: DICSQDRAFT_153354.
- Deoxyadenosine <=> Deoxyinosine. Deoxyadenosine + H2O <=> Deoxyinosine + Ammonia (R02556, EC 3.5.4.4). Catalysed by adenosine deaminase CECR1: DICSQDRAFT_152260, DICSQDRAFT_177640, DICSQDRAFT_98323.
- Deoxyadenosine <=> Adenine. Deoxyadenosine + Orthophosphate <=> Adenine + 2-Deoxy-D-ribose 1-phosphate (R02557, EC 2.4.2.1). Catalysed by purine-nucleoside phosphorylase: DICSQDRAFT_88597.
- Sulfite <=> Sulfate. Sulfite + Oxygen + H2O <=> Sulfate + Hydrogen peroxide (R00533, EC 1.8.3.1). Catalysed by sulfite oxidase: DICSQDRAFT_66595.
- Hydrogen sulfide <=> S-Sulfanylglutathione. Hydrogen sulfide + Glutathione + Quinone <=> S-Sulfanylglutathione + Hydroquinone (R11929, EC 1.8.5.8). Catalysed by eukaryotic sulfide quinone oxidoreductase: DICSQDRAFT_97269.
- L-Methionine <=> L-Methionine S-oxide. L-Methionine + Thioredoxin disulfide + H2O <=> L-Methionine S-oxide + Thioredoxin (R02025, EC 1.8.4.14). Catalysed by L-methionine (R)-S-oxide reductase: DICSQDRAFT_98472.
- 1-(5'-Phosphoribosyl)-5-amino-4-imidazolecarboxamide <=> 5-Amino-4-imidazolecarboxyamide. 1-(5'-Phosphoribosyl)-5-amino-4-imidazolecarboxamide + Diphosphate <=> 5-Amino-4-imidazolecarboxyamide + 5-Phospho-alpha-D-ribose 1-diphosphate (R04378, EC 2.4.2.7). Catalysed by adenine phosphoribosyltransferase: DICSQDRAFT_168663.
- Hypoxanthine <=> Deoxyinosine. Deoxyinosine + Orthophosphate <=> Hypoxanthine + 2-Deoxy-D-ribose 1-phosphate (R02748, EC 2.4.2.1). Catalysed by purine-nucleoside phosphorylase: DICSQDRAFT_88597.
- Dimethylallyl diphosphate <=> tRNA containing 6-isopentenyladenosine. Dimethylallyl diphosphate + tRNA adenine <=> Diphosphate + tRNA containing 6-isopentenyladenosine (R01122, EC 2.5.1.75). Catalysed by tRNA dimethylallyltransferase: DICSQDRAFT_135452.
- 3-Methyl-2-oxobutanoic acid <=> [Dihydrolipoyllysine-residue (2-methylpropanoyl)transferase] S-(2-methylpropanoyl)dihydrolipoyllysine. 3-Methyl-2-oxobutanoic acid + Enzyme N6-(lipoyl)lysine <=> [Dihydrolipoyllysine-residue (2-methylpropanoyl)transferase] S-(2-methylpropanoyl)dihydrolipoyllysine + CO2 (R01701, EC 1.2.4.4). Catalysed by 2-oxoisovalerate dehydrogenase E1 component subunit alpha: DICSQDRAFT_183691; 2-oxoisovalerate dehydrogenase E1 component subunit beta: DICSQDRAFT_177535.
- 2-Oxobutanoate <=> 2-(alpha-Hydroxypropyl)thiamine diphosphate. 2-Oxobutanoate + Thiamin diphosphate <=> 2-(alpha-Hydroxypropyl)thiamine diphosphate + CO2 (R10996, EC 1.2.4.4). Catalysed by 2-oxoisovalerate dehydrogenase E1 component subunit alpha: DICSQDRAFT_183691; 2-oxoisovalerate dehydrogenase E1 component subunit beta: DICSQDRAFT_177535.
- 2-(alpha-Hydroxypropyl)thiamine diphosphate <=> Enzyme N6-(S-propyldihydrolipoyl)lysine. 2-(alpha-Hydroxypropyl)thiamine diphosphate + Enzyme N6-(lipoyl)lysine <=> Enzyme N6-(S-propyldihydrolipoyl)lysine + Thiamin diphosphate (R10997, EC 1.2.4.4). Catalysed by 2-oxoisovalerate dehydrogenase E1 component subunit alpha: DICSQDRAFT_183691; 2-oxoisovalerate dehydrogenase E1 component subunit beta: DICSQDRAFT_177535.
- (S)-3-Methyl-2-oxopentanoic acid <=> [Dihydrolipoyllysine-residue (2-methylpropanoyl)transferase] S-(2-methylbutanoyl)dihydrolipoyllysine. (S)-3-Methyl-2-oxopentanoic acid + Enzyme N6-(lipoyl)lysine <=> [Dihydrolipoyllysine-residue (2-methylpropanoyl)transferase] S-(2-methylbutanoyl)dihydrolipoyllysine + CO2 (R04225, EC 1.2.4.4). Catalysed by 2-oxoisovalerate dehydrogenase E1 component subunit alpha: DICSQDRAFT_183691; 2-oxoisovalerate dehydrogenase E1 component subunit beta: DICSQDRAFT_177535.
- (S)-2-Methylbutanoyl-CoA <=> [Dihydrolipoyllysine-residue (2-methylpropanoyl)transferase] S-(2-methylbutanoyl)dihydrolipoyllysine. (S)-2-Methylbutanoyl-CoA + Enzyme N6-(dihydrolipoyl)lysine <=> CoA + [Dihydrolipoyllysine-residue (2-methylpropanoyl)transferase] S-(2-methylbutanoyl)dihydrolipoyllysine (R03174, EC 2.3.1.168). Catalysed by 2-oxoisovalerate dehydrogenase E2 component (dihydrolipoyl transacylase): DICSQDRAFT_109749.
- D-Fructose <=> D-Fructose 6-phosphate. ATP + D-Fructose <=> ADP + D-Fructose 6-phosphate (R00760, EC 2.7.1.1). Catalysed by hexokinase: DICSQDRAFT_103564, DICSQDRAFT_110398.
- D-Fructose 1-phosphate <=> Glycerone phosphate. D-Fructose 1-phosphate <=> Glycerone phosphate + D-Glyceraldehyde (R02568, EC 4.1.2.13). Catalysed by fructose-bisphosphate aldolase, class II: DICSQDRAFT_140000, DICSQDRAFT_87102.
- alpha-D-Glucose <=> beta-D-Glucose (R01602, EC 5.1.3.3). Catalysed by aldose 1-epimerase: DICSQDRAFT_127917, DICSQDRAFT_162364, DICSQDRAFT_180124, DICSQDRAFT_90445.
- beta-D-Glucose <=> beta-D-Glucose 6-phosphate. ATP + beta-D-Glucose <=> ADP + beta-D-Glucose 6-phosphate (R01600, EC 2.7.1.1). Catalysed by hexokinase: DICSQDRAFT_103564, DICSQDRAFT_110398.
- alpha-D-Glucose <=> Dextrin. Dextrin + H2O <=> D-Glucose + Dextrin (R01791, EC 3.2.1.3). Catalysed by glucoamylase: DICSQDRAFT_134993.
- CMP <=> Cytidine. CMP + H2O <=> Cytidine + Orthophosphate (R00511, EC 3.1.3.5). Catalysed by 5'-nucleotidase: DICSQDRAFT_146132; 5'/3'-nucleotidase: DICSQDRAFT_172226, DICSQDRAFT_172239, DICSQDRAFT_179832, DICSQDRAFT_65460.
- Cytidine <=> Uridine. Cytidine + H2O <=> Uridine + Ammonia (R01878, EC 3.5.4.5). Catalysed by cytidine deaminase: DICSQDRAFT_141597.
